Alanine, aspartate and glutamate metabolism in Saccharomyces cerevisiae S288C
Subsystem of The Consensus Genome-Scale Metabolic Model of Yeast (hongzhonglu/digital_cell_course), a genome-scale metabolic model of Saccharomyces cerevisiae S288C. It holds 14 reactions and 16 genes.

1. aspartate transaminase, EC 2.6.1.1
   2-oxoglutarate + L-aspartate <-> L-glutamate + oxaloacetate  (peroxisome)
   Genes: AAT2 [YLR027C]
   Evidence: PMID 9288922

2. L-alanine transaminase, EC 2.6.1.2
   2-oxoglutarate + L-alanine <-> L-glutamate + pyruvate  (mitochondrion)
   Genes: ALT1 [YLR089C]

3. threo-3-hydroxy-L-aspartate ammonia-lyase, EC 4.3.1.16
   Threo-3-hydroxy-L-aspartate <-> ammonium + oxaloacetate  (cytoplasm)
   Genes: SRY1 [YKL218C]
   Note: added after new annotation (PR #142)

4. aspartate transaminase, EC 2.6.1.1
   2-oxoglutarate + L-aspartate <-> L-glutamate + oxaloacetate  (cytoplasm)
   Genes: AAT2 [YLR027C]
   Evidence: PMID 1859361

5. glutamate dehydrogenase (NAD), EC 1.4.1.2
   H2O + L-glutamate + NAD -> 2-oxoglutarate + ammonium + H+ + NADH  (cytoplasm)
   Genes: GDH2 [YDL215C]
   Evidence: PMID 14554197

6. 4-aminobutyrate transaminase, EC 2.6.1.19
   2-oxoglutarate + gamma-aminobutyrate -> L-glutamate + succinic semialdehyde  (cytoplasm)
   Genes: UGA1 [YGR019W]
   Evidence: PMID 10590462

7. glutamine synthetase, EC 6.3.1.2
   ammonium + ATP + L-glutamate -> ADP + H+ + L-glutamine + phosphate  (cytoplasm)
   Genes: GLN1 [YPR035W]
   Evidence: PMID 9611819

8. asparagine synthase (glutamine-hydrolysing), EC 6.3.5.4
   ATP + H2O + L-aspartate + L-glutamine -> AMP + diphosphate + H+ + L-asparagine + L-glutamate  (cytoplasm)
   Genes: ASN2 [YGR124W] or ASN1 [YPR145W]
   Evidence: PMID 9881155

9. L-asparaginase, EC 3.5.1.1
   H2O + L-asparagine -> ammonium + L-aspartate  (cytoplasm)
   Genes: ASP1 [YDR321W]
   Evidence: PMID 8026756

10. glutamate synthase (NADH2), EC 1.4.1.14
   2-oxoglutarate + H+ + L-glutamine + NADH -> 2 L-glutamate + NAD  (cytoplasm)
   Genes: GLT1 [YDL171C]
   Evidence: PMID 9657994

11. glutamine-fructose-6-phosphate transaminase, EC 2.6.1.16
   D-fructose 6-phosphate + L-glutamine -> alpha-D-glucosamine 6-phosphate + L-glutamate  (cytoplasm)
   Genes: YMR084W or GFA1 [YKL104C]
   Evidence: PMID 2656689
   Note: alternative MetaNetX ID MNXR124393 (PR #220)

12. succinate-semialdehyde dehydrogenase (NADP), EC 1.2.1.16
   H2O + NADP(+) + succinic semialdehyde -> 2 H+ + NADPH + succinate  (cytoplasm)
   Genes: UGA2 [YBR006W]
   Evidence: PMID 11031268

13. glutamate dehydrogenase (NADP), EC 1.4.1.4
   2-oxoglutarate + ammonium + H+ + NADPH -> H2O + L-glutamate + NADP(+)  (cytoplasm)
   Genes: GDH3 [YAL062W] or GDH1 [YOR375C]

14. Monoamide of a dicarboxylic acid amidohydrolase, EC 3.5.1.3
   H2O + 2-Oxoglutaramate <-> 2-oxoglutarate + ammonium  (cytoplasm)
   Genes: NIT3 [YLR351C]
   Note: added after new annotation (PR #142)

Genes: UGA1, ASN2, ASN1, AAT2, GDH2, GDH3, GDH1, GLT1, GLN1, YMR084W, GFA1, ALT1, ASP1, UGA2, SRY1, NIT3